YL44 (AGStecher/OMM12-Resource): glutathione-glutaredoxin redox reactions
Organism: Akkermansia muciniphila
3 reactions.

1. Glutathione:protein-disulfide oxidoreductase, EC 1.8.4.2
   2 GSH + Insulin <=> Oxidized glutathione + Insulin dithiol  (cytosol)

2. Glutathione:protein-disulfide oxidoreductase, EC 1.8.4.2
   Oxidized glutathione + Protein dithiol <=> 2 GSH + Protein disulfide  (cytosol)
   KEGG R03915; MetaNetX MNXR100445

3. glutaredoxin reductase, EC 1.8.4.2
   2 GSH + glutaredoxin (oxidized) <=> Oxidized glutathione + glutaredoxin (reduced)  (cytosol)